One subsystem of SGB_021 (petemeng/metagenomics-best-practices), a genome-scale metabolic model of an organism or community that the file does not name: 12 reactions and 2 genes.

1. methionine aminotransferase, EC 2.6.1.1, 2.6.1.57, 2.6.1.5, 2.6.1.27
   L-Tyrosine + 4-methylthio 2-oxobutyrate <=> L-Methionine + p-hydroxyphenylpyruvate  (cytosol)
   Genes: SGB_021__k141_15625_7 or SGB_021__k141_32113_2

2. 2-keto-4-methylthiobutyrate transamination, EC 2.6.1.1, 2.6.1.57, 2.6.1.27
   L-Glutamate + 4-methylthio 2-oxobutyrate <=> 2-Oxoglutarate + L-Methionine  (cytosol)
   Genes: SGB_021__k141_15625_7 or SGB_021__k141_32113_2

3. L-Aspartate:2-oxoglutarate aminotransferase, EC 2.6.1.1, 2.6.1.57, 2.6.1.27
   2-Oxoglutarate + L-Aspartate <=> L-Glutamate + Oxaloacetate  (cytosol)
   Genes: SGB_021__k141_15625_7 or SGB_021__k141_32113_2

4. L-Tryptophan:2-oxoglutarate aminotransferase, EC 2.6.1.1, 2.6.1.57, 2.6.1.27
   2-Oxoglutarate + L-Tryptophan <=> L-Glutamate + Indolepyruvate  (cytosol)
   Genes: SGB_021__k141_15625_7 or SGB_021__k141_32113_2

5. L-Phenylalanine:2-oxoglutarate aminotransferase, EC 2.6.1.1, 2.6.1.57, 2.6.1.27
   2-Oxoglutarate + L-Phenylalanine <=> L-Glutamate + Phenylpyruvate  (cytosol)
   Genes: SGB_021__k141_15625_7 or SGB_021__k141_32113_2

6. L-Tyrosine:2-oxoglutarate aminotransferase, EC 2.6.1.1, 2.6.1.57, 2.6.1.27
   2-Oxoglutarate + L-Tyrosine <=> L-Glutamate + p-hydroxyphenylpyruvate  (cytosol)
   Genes: SGB_021__k141_15625_7 or SGB_021__k141_32113_2

7. L-Cysteine:2-oxoglutarate aminotransferase, EC 2.6.1.1, 2.6.1.57, 2.6.1.27
   2-Oxoglutarate + L-Cysteine <=> L-Glutamate + Mercaptopyruvate  (cytosol)
   Genes: SGB_021__k141_15625_7 or SGB_021__k141_32113_2

8. L-Cysteate:2-oxoglutarate aminotransferase, EC 2.6.1.1, 2.6.1.57, 2.6.1.27
   2-Oxoglutarate + L-Cysteate <=> L-Glutamate + 3-Sulfopyruvate  (cytosol)
   Genes: SGB_021__k141_15625_7 or SGB_021__k141_32113_2

9. 3-Sulfino-L-alanine:2-oxoglutarate aminotransferase, EC 2.6.1.1, 2.6.1.57, 2.6.1.27
   2-Oxoglutarate + 3-Sulfinoalanine <=> L-Glutamate + 3-Sulfinopyruvate  (cytosol)
   Genes: SGB_021__k141_15625_7 or SGB_021__k141_32113_2

10. 5-Hydroxy-L-tryptophan:2-oxoglutarate aminotransferase, EC 2.6.1.1, 2.6.1.57, 2.6.1.27
   2-Oxoglutarate + 5-Hydroxy-L-tryptophan <=> L-Glutamate + 5-Hydroxyindolepyruvate  (cytosol)
   Genes: SGB_021__k141_15625_7 or SGB_021__k141_32113_2

11. L-erythro-4-Hydroxyglutamate:2-oxoglutarate aminotransferase, EC 2.6.1.1, 2.6.1.57, 2.6.1.27
   2-Oxoglutarate + (2S,4R)-2-amino-4-hydroxypentanedioate <=> L-Glutamate + (2R)-2-hydroxy-4-oxopentanedioate  (cytosol)
   Genes: SGB_021__k141_15625_7 or SGB_021__k141_32113_2

12. L-arogenate:2-oxoglutarate aminotransferase, EC 2.6.1.1, 2.6.1.57, 2.6.1.27
   Oxaloacetate + Pretyrosine <=> L-Aspartate + Prephenate  (cytosol)
   Genes: SGB_021__k141_15625_7 or SGB_021__k141_32113_2

Genes: SGB_021__k141_15625_7, SGB_021__k141_32113_2

Subsystem: L-tyrosine degradation IV (to 4-methylphenol)